R. opacus model B (LBLQMM/RhodococcusGSM): Purine and Pyrimidine Biosynthesis
Organism: an organism or community that the file does not name
24 reactions and 31 genes.
The model file names no subsystems; reactions are grouped by the subsystem or pathway that their identifiers have in BiGG, VMH, KEGG or MetaCyc, so a group may be only a fragment of its pathway.

reaction | equation | compartment | EC | gene rule | PMID
Adenylosuccinate synthase | L-Aspartate + GTP + IMP → N6-(1,2-Dicarboxyethyl)-AMP + GDP + 2 H+ + Phosphate | cytosol | 6.3.4.4 | WP_005238467.1 or WP_187300172.1 | -
Adenylsuccinate lyase | N6-(1,2-Dicarboxyethyl)-AMP ⇌ AMP + Fumarate | cytosol | 4.3.2.2 | WP_005244448.1 or WP_005249233.1 | -
Adenylosuccinate lyase | (S)-2-[5-Amino-1-(5-phospho-D-ribosyl)imidazole-4-carboxamido]succinate ⇌ 5-Amino-1-(5-Phospho-D-ribosyl)imidazole-4-carboxamide + Fumarate | cytosol | 4.3.2.2 | WP_005244448.1 or WP_005249233.1 | -
Phosphoribosylaminoimidazolecarboxamide formyltransferase | 10-Formyltetrahydrofolate + 5-Amino-1-(5-Phospho-D-ribosyl)imidazole-4-carboxamide ⇌ 5-Formamido-1-(5-phospho-D-ribosyl)imidazole-4-carboxamide + 5,6,7,8-Tetrahydrofolate | cytosol | 2.1.2.3 | WP_005238563.1 | -
IMP cyclohydrolase | H2O + IMP ⇌ 5-Formamido-1-(5-phospho-D-ribosyl)imidazole-4-carboxamide | cytosol | 2.1.2.3, 3.5.4.10 | WP_005238563.1 | -
Phosphoribosylglycinamide formyltransferase | 10-Formyltetrahydrofolate + N1-(5-Phospho-D-ribosyl)glycinamide ⇌ N2-Formyl-N1-(5-phospho-D-ribosyl)glycinamide + H+ + 5,6,7,8-Tetrahydrofolate | cytosol | 2.1.2.2 | WP_025432095.1 | -
Phosphoribosylformylglycinamidine synthase | ATP + N2-Formyl-N1-(5-phospho-D-ribosyl)glycinamide + L-Glutamine + H2O → ADP + 2-(Formamido)-N1-(5-phospho-D-ribosyl)acetamidine + L-Glutamate + H+ + Phosphate | cytosol | 6.3.5.3 | WP_005249338.1 or (WP_005244391.1 and WP_005244404.1) | -
Phosphoribosylaminoimidazole synthase | ATP + 2-(Formamido)-N1-(5-phospho-D-ribosyl)acetamidine → ADP + 5-amino-1-(5-phospho-D-ribosyl)imidazole + 2 H+ + Phosphate | cytosol | 6.3.3.1 | WP_005244377.1 | -
Phosphoribosylaminoimidazole carboxylase | 5-amino-1-(5-phospho-D-ribosyl)imidazole + ATP + Bicarbonate → 5-phosphoribosyl-5-carboxyaminoimidazole + ADP + H+ + Phosphate | cytosol | 6.3.4.18 | WP_005243340.1 | -
Phosphoribosylaminoimidazole carboxylase (mutase rxn) | 5-amino-1-(5-phospho-D-ribosyl)imidazole-4-carboxylate ⇌ 5-phosphoribosyl-5-carboxyaminoimidazole | cytosol | 5.4.99.18 | WP_005243340.1 | -
Aspartate carbamoyltransferase | L-Aspartate + Carbamoyl phosphate → N-Carbamoyl-L-aspartate + H+ + Phosphate | cytosol | 2.1.3.2 | WP_025432522.1 | -
Dihydroorotase | (S)-Dihydroorotate + H2O ⇌ N-Carbamoyl-L-aspartate + H+ | cytosol | 3.5.2.3 | WP_037179235.1 | -
CTP synthase (glutamine) | ATP + L-Glutamine + H2O + UTP → ADP + CTP + L-Glutamate + 2 H+ + Phosphate | cytosol | 6.3.4.2 | WP_025432832.1 | -
Dihydoorotic acid dehydrogenase (quinone8) | (S)-Dihydroorotate + Ubiquinone-8 → Orotate + Ubiquinol-8 | cytosol | - | WP_005256369.1 | -
Orotate phosphoribosyltransferase | Orotidine 5'-phosphate + Diphosphate ⇌ Orotate + 5-Phospho-alpha-D-ribose 1-diphosphate | cytosol | 2.4.2.10 | WP_005238397.1 | -
Glutamine phosphoribosyldiphosphate amidotransferase | L-Glutamine + H2O + 5-Phospho-alpha-D-ribose 1-diphosphate → L-Glutamate + Diphosphate + 5-Phospho-beta-D-ribosylamine | cytosol | 2.4.2.14 | WP_005247515.1 or WP_005250834.1 or WP_005254820.1 | -
Phosphoribosylglycinamide synthase | ATP + Glycine + 5-Phospho-beta-D-ribosylamine ⇌ ADP + N1-(5-Phospho-D-ribosyl)glycinamide + H+ + Phosphate | cytosol | 6.3.4.13 | WP_025431855.1 | -
GAR transformylase-T | ATP + Formate + N1-(5-Phospho-D-ribosyl)glycinamide → ADP + N2-Formyl-N1-(5-phospho-D-ribosyl)glycinamide + H+ + Phosphate | cytosol | 2.1.2, 2.1.2.- | WP_037183117.1 | -
Dihydroorotic acid (menaquinone-8) | (S)-Dihydroorotate + Menaquinone 8 → Menaquinol 8 + Orotate | cytosol | - | WP_005256369.1 | -
IMP dehydrogenase | H2O + IMP + NAD+ → H+ + NADH + Xanthosine 5'-phosphate | cytosol | 1.1.1.205 | WP_005244633.1 or WP_005246355.1 or (WP_005239781.1 and WP_005239789.1 and WP_005246071.1) | -
GMP synthase | ATP + Ammonium + Xanthosine 5'-phosphate → AMP + GMP + 2 H+ + Diphosphate | cytosol | 6.3.5.2 | WP_005238105.1 | -
GMP synthase | ATP + L-Glutamine + H2O + Xanthosine 5'-phosphate → AMP + L-Glutamate + GMP + 2 H+ + Diphosphate | cytosol | 6.3.5.2 | WP_005238105.1 or WP_005239791.1 | -
Orotidine-5'-phosphate decarboxylase | H+ + Orotidine 5'-phosphate → CO2 + UMP | cytosol | 4.1.1.23 | WP_005241723.1 or WP_187300215.1 | -
Phosphoribosylaminoimidazolesuccinocarboxamide synthase | 5-amino-1-(5-phospho-D-ribosyl)imidazole-4-carboxylate + L-Aspartate + ATP → (S)-2-[5-Amino-1-(5-phospho-D-ribosyl)imidazole-4-carboxamido]succinate + ADP + H+ + Phosphate | cytosol | 6.3.2.6 | WP_005244419.1 | -